Path2Models BMID000000140469: genome-scale metabolic model of Synechocystis sp. PCC 6803
Generated automatically from KEGG and MetaCyc with the SuBliMinaL Toolbox for the Path2Models project (PMID 24180668). The file also holds 1791 placeholder transport steps without genes, one for each metabolite, which are not listed.

The model has 1772 reactions, 3519 metabolites and 1361 genes. Metabolites by compartment: intracellular 1743, extracellular 1743, biomass 33.
The model assigns no subsystems; reactions are grouped by the KEGG pathway of their KEGG reaction, so a group may be only a fragment of its pathway. Arrows are two-way because the pipeline did not curate directions.

Subsystems (reactions, genes):
- Reactions with no subsystem: 681, 488
- Purine metabolism: 78, 104
- Porphyrin and chlorophyll metabolism: 69, 84
- Pyrimidine metabolism: 56, 64
- Arginine and proline metabolism: 49, 67
- Fatty acid biosynthesis: 45, 16
- Glycolysis / Gluconeogenesis: 41, 59
- Pyruvate metabolism: 37, 52
- Methane metabolism: 34, 57
- Alanine, aspartate and glutamate metabolism: 31, 53
- Amino sugar and nucleotide sugar metabolism: 30, 52
- Phenylalanine, tyrosine and tryptophan biosynthesis: 30, 41
- Glycine, serine and threonine metabolism: 29, 37
- Carotenoid biosynthesis: 29, 16
- Pentose phosphate pathway: 28, 44
- Ubiquinone and other terpenoid-quinone biosynthesis: 28, 25
- Glyoxylate and dicarboxylate metabolism: 27, 46
- Nitrogen metabolism: 27, 28
- Nicotinate and nicotinamide metabolism: 27, 26
- Citrate cycle (TCA cycle): 25, 26
- Aminoacyl-tRNA biosynthesis: 25, 50
- Starch and sucrose metabolism: 24, 29
- Valine, leucine and isoleucine biosynthesis: 24, 24
- Carbon fixation in photosynthetic organisms: 23, 44
- Carbon fixation pathways in prokaryotes: 23, 42
- Cysteine and methionine metabolism: 22, 28
- One carbon pool by folate: 21, 20
- Folate biosynthesis: 21, 19
- Terpenoid backbone biosynthesis: 19, 22
- Pantothenate and CoA biosynthesis: 19, 28
- Glycerolipid metabolism: 17, 17
- Biotin metabolism: 17, 16
- Glutathione metabolism: 16, 23
- Tryptophan metabolism: 16, 9
- Butanoate metabolism: 16, 24
- Tyrosine metabolism: 16, 10
- Vitamin B6 metabolism: 15, 11
- Lysine biosynthesis: 14, 21
- Peptidoglycan biosynthesis: 14, 20
- Histidine metabolism: 14, 26
- Fructose and mannose metabolism: 13, 30
- Valine, leucine and isoleucine degradation: 13, 10
- Propanoate metabolism: 11, 14
- Sulfur metabolism: 11, 15
- Glycerophospholipid metabolism: 11, 15
- Galactose metabolism: 10, 13
- Cyanoamino acid metabolism: 10, 9
- Phenylalanine metabolism: 10, 12
- Riboflavin metabolism: 10, 10
- Steroid degradation: 10, 2
- Biosynthesis of unsaturated fatty acids: 9, 12
- Lipopolysaccharide biosynthesis: 9, 9
- Selenocompound metabolism: 8, 6
- Thiamine metabolism: 8, 10
- Taurine and hypotaurine metabolism: 7, 12
- D-Glutamine and D-glutamate metabolism: 7, 19
- Streptomycin biosynthesis: 7, 17
- Lysine degradation: 6, 7
- Benzoate degradation: 6, 5
- Chlorocyclohexane and chlorobenzene degradation: 6, 2
- Aminobenzoate degradation: 6, 4
- Chloroalkane and chloroalkene degradation: 6, 3
- Lipoic acid metabolism: 6, 4
- Pentose and glucuronate interconversions: 5, 7
- Fatty acid degradation: 5, 8
- C5-Branched dibasic acid metabolism: 5, 11
- Phenylpropanoid biosynthesis: 5, 2
- Inositol phosphate metabolism: 4, 4
- beta-Alanine metabolism: 4, 6
- Bisphenol degradation: 4, 2
- Polyketide sugar unit biosynthesis: 4, 12
- Polycyclic aromatic hydrocarbon degradation: 4, 4
- Sesquiterpenoid and triterpenoid biosynthesis: 4, 3
- Xylene degradation: 4, 2
- Ascorbate and aldarate metabolism: 3, 3
- Glucosinolate biosynthesis: 3, 2
- Tropane, piperidine and pyridine alkaloid biosynthesis: 3, 8
- Isoquinoline alkaloid biosynthesis: 3, 3
- Styrene degradation: 3, 3
- Arachidonic acid metabolism: 3, 3
- Limonene and pinene degradation: 3, 3
- Retinol metabolism: 3, 2
- Steroid hormone biosynthesis: 3, 2
- Fatty acid elongation: 2, 2
- Fluorobenzoate degradation: 2, 1
- D-Alanine metabolism: 2, 4
- Toluene degradation: 2, 1
- Naphthalene degradation: 2, 1
- Steroid biosynthesis: 2, 1
- Primary bile acid biosynthesis: 2, 2
- Sphingolipid metabolism: 2, 1
- Penicillin and cephalosporin biosynthesis: 2, 3
- Caprolactam degradation: 2, 1
- Dioxin degradation: 2, 1
- Synthesis and degradation of ketone bodies: 1, 1
- Biosynthesis of siderophore group nonribosomal peptides: 1, 2
- Atrazine degradation: 1, 6
- Novobiocin biosynthesis: 1, 2
- Benzoxazinoid biosynthesis: 1, 3
- Butirosin and neomycin biosynthesis: 1, 2
- Biosynthesis of vancomycin group antibiotics: 1, 4
- Tetracycline biosynthesis: 1, 4
- Aflatoxin biosynthesis: 1, 4
- Linoleic acid metabolism: 1, 2
- Zeatin biosynthesis: 1, 1
- N-Glycan biosynthesis: 1, 3
- Phosphonate and phosphinate metabolism: 1, 1
- Stilbenoid, diarylheptanoid and gingerol biosynthesis: 1, 2
- Biosynthesis of ansamycins: 1, 1
- Brassinosteroid biosynthesis: 1, 1
- alpha-Linolenic acid metabolism: 1, 1

Biomass reaction BIOMASS_REACTION: glycine + L-tyrosine zwitterion + L-aspartate(1-) + L-lysinium(1+) + L-threonine zwitterion + L-isoleucine zwitterion + L-leucine zwitterion + L-valine zwitterion + L-argininium(1+) + L-asparagine zwitterion + glutamate(1-) + L-glutamine zwitterion + L-proline + L-histidine zwitterion + L-alanine zwitterion + L-serine + L-cysteine zwitterion + L-methionine zwitterion + L-phenylalanine + L-tryptophan zwitterion + AMP + GMP(3-) + CMP + UMP(2-) + dAMP + dGMP(2-) + dCMP(2-) + dTMP + glycogen + ATP => ADP + phosphate + biomass